A KEGG organism pathway
Organism: Psychrobacter sp. P11G5 (Prokaryotes > Bacteria > other Gammaproteobacteria > Psychrobacter)
The steps and any description are KEGG's general ones. This genome's genes are matched to them by orthology.

## Reaction sequence 1 (genes listed for only part of it)
1) GTP => 2,5-Diamino-6-(5-phospho-D-ribosylamino)pyrimidin-4(3H)-one. GTP + 4 H2O <=> Formate + 2,5-Diamino-6-(5-phospho-D-ribosylamino)pyrimidin-4(3H)-one + 2 Orthophosphate (R00425, EC 3.5.4.25). Catalysed by GTP cyclohydrolase II: AK825_01445; 3,4-dihydroxy 2-butanone 4-phosphate synthase / GTP cyclohydrolase II: AK825_00555.
2) 2,5-Diamino-6-(5-phospho-D-ribosylamino)pyrimidin-4(3H)-one => 5-Amino-6-(5'-phosphoribosylamino)uracil. 2,5-Diamino-6-(5-phospho-D-ribosylamino)pyrimidin-4(3H)-one + H2O <=> 5-Amino-6-(5'-phosphoribosylamino)uracil + Ammonia (R03459, EC 3.5.4.26). Catalysed by diaminohydroxyphosphoribosylaminopyrimidine deaminase / 5-amino-6-(5-phosphoribosylamino)uracil reductase: AK825_14010.
3) 5-Amino-6-(5'-phosphoribosylamino)uracil => 5-Amino-6-(5'-phospho-D-ribitylamino)uracil. 5-Amino-6-(5'-phospho-D-ribitylamino)uracil + NADP+ <=> 5-Amino-6-(5'-phosphoribosylamino)uracil + NADPH + H+ (R03458, EC 1.1.1.193). Catalysed by diaminohydroxyphosphoribosylaminopyrimidine deaminase / 5-amino-6-(5-phosphoribosylamino)uracil reductase: AK825_14010.
4) 5-Amino-6-(5'-phospho-D-ribitylamino)uracil => 5-Amino-6-(1-D-ribitylamino)uracil. Reaction R07280. No gene is listed for this step.
5) New starting compound: D-Ribulose 5-phosphate => L-3,4-Dihydroxybutan-2-one 4-phosphate. D-Ribulose 5-phosphate <=> L-3,4-Dihydroxybutan-2-one 4-phosphate + Formate (R07281, EC 4.1.99.12). Catalysed by 3,4-dihydroxy 2-butanone 4-phosphate synthase / GTP cyclohydrolase II: AK825_00555.
6) 5-Amino-6-(1-D-ribitylamino)uracil + L-3,4-Dihydroxybutan-2-one 4-phosphate => 6,7-Dimethyl-8-(D-ribityl)lumazine. 5-Amino-6-(1-D-ribitylamino)uracil + L-3,4-Dihydroxybutan-2-one 4-phosphate <=> 6,7-Dimethyl-8-(D-ribityl)lumazine + 2 H2O + Orthophosphate (R04457, EC 2.5.1.78). Catalysed by 6,7-dimethyl-8-ribityllumazine synthase: AK825_13485.
7) 6,7-Dimethyl-8-(D-ribityl)lumazine => Riboflavin. 2 6,7-Dimethyl-8-(D-ribityl)lumazine <=> Riboflavin + 5-Amino-6-(1-D-ribitylamino)uracil (R00066, EC 2.5.1.9). Catalysed by riboflavin synthase: AK825_14005.
8) Riboflavin => FMN. ATP + Riboflavin <=> ADP + FMN (R00549, EC 2.7.1.26). Catalysed by riboflavin kinase / FMN adenylyltransferase: AK825_11655.
9) FMN => FAD. ATP + FMN <=> Diphosphate + FAD (R00161, EC 2.7.7.2). Catalysed by riboflavin kinase / FMN adenylyltransferase: AK825_11655.

This pathway is Riboflavin metabolism - Psychrobacter sp. P11G5.
KEGG pathway psyg00740
Class: Metabolism > Metabolism of cofactors and vitamins
